One subsystem of KBase model GCF_000092845.1, a genome-scale metabolic model of Brachyspira murdochii DSM 12563: 16 reactions and 17 genes.
The model file names no subsystems; reactions are grouped by the subsystem or pathway that their identifiers have in BiGG, VMH, KEGG or MetaCyc, so a group may be only a fragment of its pathway.

1. ATP:L-aspartate 4-phosphotransferase, EC 2.7.2.4
   ATP + L-Aspartate <-> ADP + 4-Phospho-L-aspartate  (cytosol)
   Genes: BMUR_RS07730

2. L-Aspartate-4-semialdehyde:NADP+ oxidoreductase (phosphorylating), EC 1.2.1.11
   NADPH + H+ + 4-Phospho-L-aspartate -> NADP + Phosphate + L-Aspartate4-semialdehyde  (cytosol)
   Genes: BMUR_RS08780

3. L-Homoserine:NAD+ oxidoreductase, EC 1.1.1.3
   NAD + L-Homoserine <-> NADH + H+ + L-Aspartate4-semialdehyde  (cytosol)
   Genes: BMUR_RS00880

4. L-Homoserine:NADP+ oxidoreductase, EC 1.1.1.3
   NADP + L-Homoserine <-> NADPH + H+ + L-Aspartate4-semialdehyde  (cytosol)
   Genes: BMUR_RS00880

5. ATP:(R)-glycerate 3-phosphotransferase, EC 2.7.1.31
   ATP + Glycerate <-> ADP + H+ + 3-Phosphoglycerate  (cytosol)
   Genes: BMUR_RS05735

6. 3-Phospho-D-glycerate:NAD+ 2-oxidoreductase, EC 1.1.1.95
   NAD + 3-Phosphoglycerate <-> NADH + H+ + 3-Phosphonooxypyruvate  (cytosol)
   Genes: BMUR_RS13485 and BMUR_RS08665

7. ATP:L-homoserine O-phosphotransferase, EC 2.7.1.39
   ATP + L-Homoserine <-> ADP + H+ + O-Phospho-L-homoserine  (cytosol)
   Genes: BMUR_RS03000

8. O-phospho-L-homoserine phosphate-lyase (adding water;L-threonine-forming), EC 4.2.3.1, 4.2.99.2
   H2O + O-Phospho-L-homoserine -> Phosphate + L-Threonine  (cytosol)
   Genes: BMUR_RS02995

9. L-threonine acetaldehyde-lyase (glycine-forming), EC 4.1.2.5
   L-Threonine <-> Glycine + Acetaldehyde  (cytosol)
   Genes: BMUR_RS01935

10. 5,10-Methylenetetrahydrofolate:glycine hydroxymethyltransferase, EC 2.1.2.1
   H2O + Glycine + 5-10-Methylenetetrahydrofolate <-> L-Serine + Tetrahydrofolate  (cytosol)
   Genes: BMUR_RS11580

11. L-serine ammonia-lyase, EC 4.2.1.13, 4.3.1.17, 4.3.1.19
   L-Serine <-> NH3 + Pyruvate  (cytosol)
   Genes: BMUR_RS10365 and BMUR_RS10370

12. L-serine hydro-lyase [adding 1-C-(indol-3-yl)glycerol 3-phosphate; L-tryptophan and glyceraldehyde-3-phosphate-forming], EC 4.2.1.20
   L-Serine + Indoleglycerol phosphate -> H2O + L-Tryptophan + Glyceraldehyde3-phosphate  (cytosol)
   Genes: BMUR_RS10680 and BMUR_RS10675

13. Succinyl-CoA:glycine C-succinyl-transferase(decarboxylating), EC 2.3.1.37
   Glycine + H+ + Succinyl-CoA -> CoA + CO2 + 5-Aminolevulinate  (cytosol)

14. L-threonine ammonia-lyase (2-oxobutanoate-forming), EC 4.3.1.19
   L-Threonine -> NH3 + 2-Oxobutyrate  (cytosol)

15. O-phospho-L-serine phosphohydrolase, EC 3.1.3.3
   H2O + phosphoserine -> Phosphate + L-Serine  (cytosol)
   Genes: BMUR_RS13490 and BMUR_RS03060

16. D-serine ammonia-lyase, EC 4.3.1.18
   D-Serine -> NH3 + Pyruvate  (cytosol)
   Genes: BMUR_RS03985

Subsystem: Glycine, serine and threonine metabolism